filtered-Reactions.tbl (DriesClose/Validation-PaRMMoSaHN): L-phenylalanine biosynthesis I
Organism: an organism or community that the file does not name
3 reactions and 3 genes.

1. L-Tryptophan:2-oxoglutarate aminotransferase (rxn00483_c0), EC 2.6.1.1, 2.6.1.57, 2.6.1.27
   2-Oxoglutarate + L-Tryptophan ⇌ L-Glutamate + Indolepyruvate  (cytosol)
   Genes: NOEMGP_12130 or NOEMGP_22015
   KEGG R00684; MetaNetX MNXR104947

2. L-Phenylalanine:2-oxoglutarate aminotransferase (rxn00493_c0), EC 2.6.1.1, 2.6.1.57, 2.6.1.27
   2-Oxoglutarate + L-Phenylalanine ⇌ L-Glutamate + Phenylpyruvate  (cytosol)
   Genes: NOEMGP_12130 or NOEMGP_18415 or NOEMGP_22015
   MetaNetX MNXR102631

3. 5-Hydroxy-L-tryptophan:2-oxoglutarate aminotransferase (rxn01947_c0), EC 2.6.1.1, 2.6.1.57, 2.6.1.27
   2-Oxoglutarate + 5-Hydroxy-L-tryptophan ⇌ L-Glutamate + 5-Hydroxyindolepyruvate  (cytosol)
   Genes: NOEMGP_12130 or NOEMGP_22015
   MetaNetX MNXR107675